One subsystem of AGORA2 Paenibacillus sp GM2, a genome-scale metabolic model of Paenibacillus sp GM2, version 2.01: 4 reactions and 17 genes.
Reactions are grouped by the subsystem they have in other AGORA2 strains.

1. sulfite reductase (NADPH2), EC 1.8.2.2
   3 H2O + Hydrogen sulfide + 3 NADP+ <=> 5 H+ + 3 NADPH + Sulfite  (cytoplasm)
   Genes: BN1360_RS17225 and BN1360_RS17220

2. Thiosulfate Sulfurtransferase, EC 2.8.1.1
   hydrogen cyanide + thiosulfate(2-) <=> H+ + Sulfite + thiocyanate  (cytoplasm)
   Genes: BN1360_RS02155

3. AMP,sulfite:thioredoxin-disulfide oxidoreductase(adenosine-5-phosphosulfate-forming), EC 1.8.4.10
   H2O + Phosphoadenosine phosphosulfate + Reduced thioredoxin => AMP + 2 H+ + phosphate + Sulfite + Oxidized thioredoxin  (cytoplasm)
   Genes: BN1360_RS06760

4. Thioredoxin reductase (EC 1.8.1.9)
   H+ + NADPH + Oxidized thioredoxin <=> NADP+ + Reduced thioredoxin  (cytoplasm)
   Genes: BN1360_RS14015 or BN1360_RS02755 or BN1360_RS06960 or BN1360_RS17770 or BN1360_RS14310 or BN1360_RS18470 or BN1360_RS21130 or BN1360_RS00445 or BN1360_RS15745 or BN1360_RS11385 or BN1360_RS17685 or BN1360_RS06185 or BN1360_RS07945

Genes: BN1360_RS06760, BN1360_RS17225, BN1360_RS17220, BN1360_RS02155, BN1360_RS14015, BN1360_RS02755, BN1360_RS06960, BN1360_RS17770, BN1360_RS14310, BN1360_RS18470, BN1360_RS21130, BN1360_RS00445, BN1360_RS15745, BN1360_RS11385, BN1360_RS17685, BN1360_RS06185, BN1360_RS07945

Subsystem: Sulfur metabolism